Transport, Outer Membrane in an organism or community that the file does not name
Subsystem of SRR9220513.asm1 (Gibbons-Lab/2021_microbiome_course_data), a genome-scale metabolic model of an organism or community that the file does not name. It holds 24 reactions.
The model file names no subsystems; reactions are grouped by the subsystem or pathway that their identifiers have in BiGG, VMH, KEGG or MetaCyc, so a group may be only a fragment of its pathway.

1. 1,4-alpha-D-glucan transport via diffusion (extracellular to periplasm) irreversible (14GLUCANtexi), EC 2.4.1.161
   1,4-alpha-D-glucan [extracellular space] → 1,4-alpha-D-glucan [periplasm]
   MetaNetX MNXR94694

2. 2 5 diketo D gluconate transport via diffusion  extracellular to periplasm (25DKGLCNtex)
   2,5-diketo-D-gluconate [extracellular space] ⇌ 2,5-diketo-D-gluconate [periplasm]

3. Ketogluconate transport via diffusion  extracellular to periplasm (2DHGLCNtex)
   2-Dehydro-D-gluconate [extracellular space] ⇌ 2-Dehydro-D-gluconate [periplasm]
   MetaNetX MNXR94791

4. 3-methylbutanoic acid transport via diffusion (extracellular to periplasm) (3MBtex)
   3-Methylbutanoic acid [extracellular space] ⇌ 3-Methylbutanoic acid [periplasm]
   MetaNetX MNXR94918

5. Protocatechuate outher membrane transport (3_4DHBZt2)
   3,4-Dihydroxybenzoate [extracellular space] ⇌ 3,4-Dihydroxybenzoate [periplasm]
   MetaNetX MNXR94985

6. P-aminobenzoyl glutamate transport via diffusion (extracellular to periplasm) (4ABZGLUtex)
   4-aminobenzoyl-glutamate [extracellular space] ⇌ 4-aminobenzoyl-glutamate [periplasm]

7. 4-Hydroxybenzoate transport (extracellular) (4HBZtex)
   4-Hydroxybenzoate [extracellular space] ⇌ 4-Hydroxybenzoate [periplasm]
   MetaNetX MNXR95013

8. 4 Oxopentanoate transport via diffusion (4OXPTNtex)
   4 Oxopentanoate [extracellular space] ⇌ 4 Oxopentanoate [periplasm]

9. D amino valeric acid transport via diffusion  extracellular to periplasm (5APTNtex)
   5-Aminopentanoate [extracellular space] ⇌ 5-Aminopentanoate [periplasm]

10. Adenosine transport via diffusion (extracellular to periplasm) (ADNtex)
   Adenosine [extracellular space] ⇌ Adenosine [periplasm]
   MetaNetX MNXR95460

11. Cellulose export system (CELLex)
   Cellulose (n=4 repeating units) [periplasm] → Cellulose (n=4 repeating units) [extracellular space]

12. Deoxyadenosine transport via diffusion (extracellular to periplasm) (DADNtex)
   Deoxyadenosine [extracellular space] ⇌ Deoxyadenosine [periplasm]
   MetaNetX MNXR97081

13. Deoxycytidine transport via diffusion (extracellular to periplasm) (DCYTtex)
   Deoxycytidine [extracellular space] ⇌ Deoxycytidine [periplasm]
   MetaNetX MNXR97208

14. Deoxyuridine transport via diffusion (extracellular to periplasm) (DURItex)
   Deoxyuridine [extracellular space] ⇌ Deoxyuridine [periplasm]
   MetaNetX MNXR97819

15. Ferric-dicitrate transport via ton system (extracellular) (FE3DCITtonex)
   Fe(III)dicitrate [extracellular space] + H+ [periplasm] → Fe(III)dicitrate [periplasm] + H+ [cytosol]
   MetaNetX MNXR99509

16. Fe-enterobactin transport via ton system (extracellular) (FEENTERtonex)
   Fe-enterobactin [extracellular space] + H+ [periplasm] → Fe-enterobactin [periplasm] + H+ [cytosol]
   MetaNetX MNXR99549

17. Bicarbonate transport via diffusion (extracellular to periplasm) (HCO3tex)
   Bicarbonate [extracellular space] ⇌ Bicarbonate [periplasm]
   Rhea 28695, 28696; MetaNetX MNXR100484

18. Indole 3 acetate transport  exterior (IND3ACtex)
   Indole 3 acetate [periplasm] ⇌ Indole 3 acetate [extracellular space]

19. Inosine transport via diffusion (extracellular to periplasm) (INStex)
   Inosine [extracellular space] ⇌ Inosine [periplasm]
   MetaNetX MNXR100849

20. MaltoseMaltotriose transport via diffusion (extracellular to periplasm) irreversible (MALTtexi)
   Maltose [extracellular space] → Maltose [periplasm]
   Rhea 33171, 33172; MetaNetX MNXR101364

21. R 3 Hydroxy acid transport diffusion C50  extracellular to periplasm (RHA50tex)
   3 Hydroxypentanoic acid [periplasm] ⇌ 3 Hydroxypentanoic acid [extracellular space]

22. Salmochelin S4 Fe III transport via ton system extracellular (SALCHS4FEtonex)
   H+ [periplasm] + Salmochelin-S4-Fe-III [extracellular space] → H+ [cytosol] + Salmochelin-S4-Fe-III [periplasm]
   MetaNetX MNXR104258

23. Trinitrotoluene transport via diffusion  extracellular to periplasm  irreversible (TNTtex)
   2 4 6 Trinitrotoluene [extracellular space] → 2 4 6 Trinitrotoluene [periplasm]

24. Uridine transport via diffusion (extracellular to periplasm) (URItex)
   Uridine [extracellular space] ⇌ Uridine [periplasm]
   MetaNetX MNXR105165